One subsystem of AGORA2 Streptococcus mutans NVAB, a genome-scale metabolic model of Streptococcus mutans NVAB, version 2.01: 5 reactions and 2 genes.

1. GD1b synthase
   CMP-N-acetyl-beta-neuraminate(2-) + ganglioside GM1 <-> CMP + GD1b + proton  (cytosol)
   Genes: SMU53_RS00760

2. GD2 synthase
   N-Acetyl-D-galactosaminyl-1,4-beta-N-acetylneuraminyl-2,3-alpha-D- galactosyl-1,4-beta-D-glucosylceramide + CMP-N-acetyl-beta-neuraminate(2-) <-> CMP + GD2 + proton  (cytosol)
   Genes: SMU53_RS00760

3. GQ1 synthase
   CMP-N-acetyl-beta-neuraminate(2-) + GT1a <-> CMP + GQ1 + proton  (cytosol)
   Genes: SMU53_RS00760

4. GT1b synthase
   CMP-N-acetyl-beta-neuraminate(2-) + N-acetylneuraminosyl-D-galactosyl-N-acetyl-D-galactosaminyl-(N-acetylneuraminosyl)-D-galactosyl-D-glucosylceramide dianion <-> CMP + GT1b + proton  (cytosol)
   Genes: SMU53_RS00760

5. Sialidase, Cytosol (Neu2)
   GT1b + Water -> N-acetylneuraminate + GD1b  (cytosol)
   Genes: SMU53_RS06385

Subsystem: O-glycan degradation